Purine metabolism - Dehalococcoides mccartyi CG5
KEGG pathway dmz00230
Organism: Dehalococcoides mccartyi CG5 (Prokaryotes > Bacteria > Chloroflexota > Dehalococcoides)
Projected from a reference pathway through KEGG orthologs, so not all of it need apply to this organism.
Class: Metabolism > Nucleotide metabolism

[Guanine ribonucleotide biosynthesis, IMP => GDP,GTP (module M00050, complete in this genome)]
Step 1: IMP => Xanthosine 5'-phosphate. IMP + NAD+ + H2O <=> Xanthosine 5'-phosphate + NADH + H+ (R01130, EC 1.1.1.205). Catalysed by IMP dehydrogenase: X794_01350.
Step 2: Xanthosine 5'-phosphate => GMP. ATP + Xanthosine 5'-phosphate + Ammonia <=> AMP + Diphosphate + GMP (R01230, EC 6.3.5.2). Catalysed by GMP synthase (glutamine-hydrolysing): guaA (X794_03695). Alternatively: ATP + Xanthosine 5'-phosphate + L-Glutamine + H2O <=> AMP + Diphosphate + GMP + L-Glutamate (R01231, EC 6.3.5.2). Catalysed by GMP synthase (glutamine-hydrolysing): guaA.
Step 3: GMP <=> GDP. ATP + GMP <=> ADP + GDP (R00332, EC 2.7.4.8). Catalysed by guanylate kinase: gmk (X794_00175).
Step 4: GDP <=> GTP. ATP + GDP <=> ADP + GTP (R00330, EC 2.7.4.6). Catalysed by nucleoside-diphosphate kinase: X794_01400.

[Adenine ribonucleotide biosynthesis, IMP => ADP,ATP (module M00049, complete in this genome)]
Step 1: IMP => N6-(1,2-Dicarboxyethyl)-AMP. GTP + IMP + L-Aspartate <=> GDP + Orthophosphate + N6-(1,2-Dicarboxyethyl)-AMP (R01135, EC 6.3.4.4). Catalysed by adenylosuccinate synthase: X794_04240.
Step 2: N6-(1,2-Dicarboxyethyl)-AMP => AMP. N6-(1,2-Dicarboxyethyl)-AMP <=> Fumarate + AMP (R01083, EC 4.3.2.2). Catalysed by adenylosuccinate lyase: X794_03715.
Step 3: AMP <=> ADP. ATP + AMP <=> 2 ADP (R00127, EC 2.7.4.3). Catalysed by adenylate kinase: X794_01895.
Step 4: ADP <=> ATP. ATP + NDP <=> ADP + Nucleoside triphosphate (R00331, EC 2.7.4.6). Catalysed by nucleoside-diphosphate kinase: X794_01400.

[De novo purine biosynthesis, PRPP + glutamine => IMP (module M00048, partly present)]
Step 1: 5-Phospho-alpha-D-ribose 1-diphosphate + L-Glutamine => 5-Phosphoribosylamine. 5-Phosphoribosylamine + Diphosphate + L-Glutamate <=> L-Glutamine + 5-Phospho-alpha-D-ribose 1-diphosphate + H2O (R01072, EC 2.4.2.14). Catalysed by amidophosphoribosyltransferase: X794_06065.
Step 2: 5-Phosphoribosylamine => 5'-Phosphoribosylglycinamide. ATP + 5-Phosphoribosylamine + Glycine <=> ADP + Orthophosphate + 5'-Phosphoribosylglycinamide (R04144, EC 6.3.4.13). Catalysed by phosphoribosylamine---glycine ligase: X794_03705.
Step 3: 5'-Phosphoribosylglycinamide => 5'-Phosphoribosyl-N-formylglycinamide. 10-Formyltetrahydrofolate + 5'-Phosphoribosylglycinamide <=> Tetrahydrofolate + 5'-Phosphoribosyl-N-formylglycinamide (R04325, EC 2.1.2.2). Catalysed by phosphoribosylglycinamide formyltransferase 1: X794_02785.
Step 4: 5'-Phosphoribosyl-N-formylglycinamide => 2-(Formamido)-N1-(5'-phosphoribosyl)acetamidine. ATP + 5'-Phosphoribosyl-N-formylglycinamide + L-Glutamine + H2O <=> ADP + Orthophosphate + 2-(Formamido)-N1-(5'-phosphoribosyl)acetamidine + L-Glutamate (R04463, EC 6.3.5.3). Catalysed by phosphoribosylformylglycinamidine synthase subunit PurQ / glutaminase: X794_01320; phosphoribosylformylglycinamidine synthase subunit PurSL: X794_01325.
Step 5: 2-(Formamido)-N1-(5'-phosphoribosyl)acetamidine => Aminoimidazole ribotide. ATP + 2-(Formamido)-N1-(5'-phosphoribosyl)acetamidine <=> ADP + Orthophosphate + Aminoimidazole ribotide (R04208, EC 6.3.3.1). Catalysed by phosphoribosylformylglycinamidine cyclo-ligase: X794_06070.
Step 6: Aminoimidazole ribotide => 5-Carboxyamino-1-(5-phospho-D-ribosyl)imidazole. Reaction R07404. No gene is listed for this step.
Step 7: 5-Carboxyamino-1-(5-phospho-D-ribosyl)imidazole <=> 1-(5-Phospho-D-ribosyl)-5-amino-4-imidazolecarboxylate (R07405, EC 5.4.99.18). Catalysed by 5-(carboxyamino)imidazole ribonucleotide mutase: X794_03710.
Step 8: 1-(5-Phospho-D-ribosyl)-5-amino-4-imidazolecarboxylate <=> 1-(5'-Phosphoribosyl)-5-amino-4-(N-succinocarboxamide)-imidazole. ATP + 1-(5-Phospho-D-ribosyl)-5-amino-4-imidazolecarboxylate + L-Aspartate <=> ADP + Orthophosphate + 1-(5'-Phosphoribosyl)-5-amino-4-(N-succinocarboxamide)-imidazole (R04591, EC 6.3.2.6). Catalysed by phosphoribosylaminoimidazole-succinocarboxamide synthase: X794_03720.
Step 9: 1-(5'-Phosphoribosyl)-5-amino-4-(N-succinocarboxamide)-imidazole <=> 1-(5'-Phosphoribosyl)-5-amino-4-imidazolecarboxamide. 1-(5'-Phosphoribosyl)-5-amino-4-(N-succinocarboxamide)-imidazole <=> Fumarate + 1-(5'-Phosphoribosyl)-5-amino-4-imidazolecarboxamide (R04559, EC 4.3.2.2). Catalysed by adenylosuccinate lyase: X794_03715.
Step 10: 1-(5'-Phosphoribosyl)-5-amino-4-imidazolecarboxamide => 1-(5'-Phosphoribosyl)-5-formamido-4-imidazolecarboxamide. 10-Formyltetrahydrofolate + 1-(5'-Phosphoribosyl)-5-amino-4-imidazolecarboxamide <=> Tetrahydrofolate + 1-(5'-Phosphoribosyl)-5-formamido-4-imidazolecarboxamide (R04560, EC 2.1.2.3). Catalysed by phosphoribosylaminoimidazolecarboxamide formyltransferase / IMP cyclohydrolase: purH (X794_06080).
Step 11: 1-(5'-Phosphoribosyl)-5-formamido-4-imidazolecarboxamide <=> IMP. IMP + H2O <=> 1-(5'-Phosphoribosyl)-5-formamido-4-imidazolecarboxamide (R01127, EC 3.5.4.10). Catalysed by phosphoribosylaminoimidazolecarboxamide formyltransferase / IMP cyclohydrolase: purH.

[Deoxyribonucleotide biosynthesis, ADP/GDP/CDP/UDP => dATP/dGTP/dCTP/dUTP (module M00053, partly present)]
Step 1: ADP => dADP. dADP + Thioredoxin disulfide + H2O <=> Thioredoxin + ADP (R02017, EC 1.17.4.1). Catalysed by ribonucleoside-diphosphate reductase alpha chain: X794_01015, X794_01175, X794_02515.
Step 2: dADP <=> dATP. ATP + dADP <=> ADP + dATP (R01137, EC 2.7.4.6). Catalysed by nucleoside-diphosphate kinase: X794_01400.
Step 3: New starting compound: GDP => dGDP. dGDP + Thioredoxin disulfide + H2O <=> GDP + Thioredoxin (R02019, EC 1.17.4.1). Catalysed by ribonucleoside-diphosphate reductase alpha chain: X794_01015, X794_01175, X794_02515.
Step 4: dGDP <=> dGTP. ATP + dGDP <=> ADP + dGTP (R01857, EC 2.7.4.6). Catalysed by nucleoside-diphosphate kinase: X794_01400.
Step 5: New starting compound: CDP => dCDP. dCDP + Thioredoxin disulfide + H2O <=> Thioredoxin + CDP (R02024, EC 1.17.4.1). Catalysed by ribonucleoside-diphosphate reductase alpha chain: X794_01015, X794_01175, X794_02515.
Step 6: dCDP => dCTP. ATP + dCDP <=> ADP + dCTP (R02326, EC 2.7.4.6). Catalysed by nucleoside-diphosphate kinase: X794_01400.
Step 7: New starting compound: UDP => dUDP. dUDP + Thioredoxin disulfide + H2O <=> Thioredoxin + UDP (R02018, EC 1.17.4.1). Catalysed by ribonucleoside-diphosphate reductase alpha chain: X794_01015, X794_01175, X794_02515.
Step 8: dUDP => dUTP. ATP + dUDP <=> ADP + dUTP (R02331, EC 2.7.4.6). Catalysed by nucleoside-diphosphate kinase: X794_01400.

[Further reactions]
* IMP => Inosine. IMP + H2O <=> Inosine + Orthophosphate (R01126, EC 3.1.3.5). Catalysed by 5'/3'-nucleotidase: X794_03215.
* AMP => Adenosine. AMP + H2O <=> Adenosine + Orthophosphate (R00183, EC 3.1.3.5). Catalysed by 5'/3'-nucleotidase: X794_03215.
* GMP => Guanosine. GMP + H2O <=> Guanosine + Orthophosphate (R01227, EC 3.1.3.5). Catalysed by 5'/3'-nucleotidase: X794_03215.
* D-Ribose 5-phosphate => 5-Phospho-alpha-D-ribose 1-diphosphate. ATP + D-Ribose 5-phosphate <=> AMP + 5-Phospho-alpha-D-ribose 1-diphosphate (R01049, EC 2.7.6.1). Catalysed by ribose-phosphate pyrophosphokinase: X794_01600.
* Adenine => Hypoxanthine. Adenine + H2O <=> Hypoxanthine + Ammonia (R01244, EC 3.5.4.2). Catalysed by adenine deaminase: X794_03185.
* Hypoxanthine => IMP. IMP + Diphosphate <=> Hypoxanthine + 5-Phospho-alpha-D-ribose 1-diphosphate (R01132, EC 2.4.2.8). Catalysed by hypoxanthine phosphoribosyltransferase: X794_02965, X794_03190.
* dAMP <=> dADP. ATP + dAMP <=> ADP + dADP (R01547, EC 2.7.4.3). Catalysed by adenylate kinase: X794_01895.
* dAMP <=> Deoxyadenosine. dAMP + H2O <=> Deoxyadenosine + Orthophosphate (R02088, EC 3.1.3.5). Catalysed by 5'/3'-nucleotidase: X794_03215.
* Xanthine => Xanthosine 5'-phosphate. Xanthosine 5'-phosphate + Diphosphate <=> Xanthine + 5-Phospho-alpha-D-ribose 1-diphosphate (R02142, EC 2.4.2.8). Catalysed by hypoxanthine phosphoribosyltransferase: X794_02965, X794_03190.
* Xanthosine 5'-phosphate => Xanthosine. Xanthosine 5'-phosphate + H2O <=> Xanthosine + Orthophosphate (R02719, EC 3.1.3.5). Catalysed by 5'/3'-nucleotidase: X794_03215.
* ADP => P1,P4-Bis(5'-adenosyl)tetraphosphate. ADP + ATP <=> Orthophosphate + P1,P4-Bis(5'-adenosyl)tetraphosphate (R00126, EC 2.7.7.53). Catalysed by ATP adenylyltransferase: X794_07335.
* ATP => AMP. ATP + H2O <=> AMP + Diphosphate (R00087, EC 3.6.1.9). Catalysed by nucleoside triphosphate diphosphatase: X794_07450.
* Guanine => GMP. GMP + Diphosphate <=> Guanine + 5-Phospho-alpha-D-ribose 1-diphosphate (R01229, EC 2.4.2.8). Catalysed by hypoxanthine phosphoribosyltransferase: X794_02965, X794_03190.
* dGTP => dGMP. dGTP + H2O <=> dGMP + Diphosphate (R01855, EC 3.6.1.-). Catalysed by XTP/dITP diphosphohydrolase: X794_05115.
* dGMP <=> Deoxyguanosine. dGMP + H2O <=> Deoxyguanosine + Orthophosphate (R01968, EC 3.1.3.5). Catalysed by 5'/3'-nucleotidase: X794_03215.
* dGMP <=> dGDP. ATP + dGMP <=> ADP + dGDP (R02090, EC 2.7.4.8). Catalysed by guanylate kinase: gmk.
* N6-Succino-2-amino-2'-deoxyadenylate => dZMP. N6-Succino-2-amino-2'-deoxyadenylate <=> dZMP + Fumarate (R12851, EC 4.3.2.2). Catalysed by adenylosuccinate lyase: X794_03715.
* dZMP => dZDP. dZMP + ATP <=> dZDP + ADP (R12852, EC 2.7.4.8). Catalysed by guanylate kinase: gmk.
* dZDP => dZTP. dZDP + ATP <=> dZTP + ADP (R12853, EC 2.7.4.6). Catalysed by nucleoside-diphosphate kinase: X794_01400.
* dGTP => Deoxyguanosine. dGTP + H2O <=> Deoxyguanosine + Triphosphate (R01856, EC 3.1.5.1). Catalysed by dGTPase: X794_02175, X794_05310.
* GTP => GMP. GTP + H2O <=> GMP + Diphosphate (R00426, EC 3.6.1.9). Catalysed by nucleoside triphosphate diphosphatase: X794_07450.
* GTP => Guanosine 3'-diphosphate 5'-triphosphate. ATP + GTP <=> AMP + Guanosine 3'-diphosphate 5'-triphosphate (R00429, EC 2.7.6.5). Catalysed by GTP diphosphokinase / guanosine-3',5'-bis(diphosphate) 3'-diphosphatase: X794_00025.
* Guanosine 3',5'-bis(diphosphate) <=> GDP. Guanosine 3',5'-bis(diphosphate) + H2O <=> GDP + Diphosphate (R00336, EC 3.1.7.2). Catalysed by GTP diphosphokinase / guanosine-3',5'-bis(diphosphate) 3'-diphosphatase: X794_00025.
* IDP <=> ITP. ATP + IDP <=> ADP + ITP (R00722, EC 2.7.4.6). Catalysed by nucleoside-diphosphate kinase: X794_01400.
* ITP => IMP. ITP + H2O <=> IMP + Diphosphate (R00720, EC 3.6.1.66). Catalysed by XTP/dITP diphosphohydrolase: X794_05115; nucleoside triphosphate diphosphatase: X794_07450.
* ADP-ribose => D-Ribose 5-phosphate. ADP-ribose + H2O <=> AMP + D-Ribose 5-phosphate (R01054, EC 3.6.1.13, 3.6.1.-). Catalysed by ADP-ribose diphosphatase: X794_01705.
* XTP => Xanthosine 5'-phosphate. XTP + H2O <=> Xanthosine 5'-phosphate + Diphosphate (R02720, EC 3.6.1.66). Catalysed by XTP/dITP diphosphohydrolase: X794_05115.
* dIDP <=> dITP. ATP + dIDP <=> ADP + dITP (R03530, EC 2.7.4.6). Catalysed by nucleoside-diphosphate kinase: X794_01400.
* dITP => 2'-Deoxyinosine 5'-phosphate. dITP + H2O <=> 2'-Deoxyinosine 5'-phosphate + Diphosphate (R03531, EC 3.6.1.66). Catalysed by XTP/dITP diphosphohydrolase: X794_05115.
* 2',3'-Cyclic AMP => 3'-AMP. 2',3'-Cyclic AMP + H2O <=> 3'-AMP (R03537, EC 3.1.4.16). Catalysed by 2',3'-cyclic-nucleotide 2'-phosphodiesterase: X794_07305.
* 3'-AMP => Adenosine. 3'-AMP + H2O <=> Adenosine + Orthophosphate (R01562, EC 3.1.3.6). Catalysed by 5'/3'-nucleotidase: X794_03215.
* 2',3'-Cyclic GMP => Guanosine 3'-phosphate. 2',3'-Cyclic GMP + H2O <=> Guanosine 3'-phosphate (R05135, EC 3.1.4.16). Catalysed by 2',3'-cyclic-nucleotide 2'-phosphodiesterase: X794_07305.
* Guanosine 3'-phosphate => Guanosine. Guanosine 3'-phosphate + H2O <=> Guanosine + Orthophosphate (R02148, EC 3.1.3.6). Catalysed by 5'/3'-nucleotidase: X794_03215.
* Adenylyl sulfate => P1,P4-Bis(5'-adenosyl)tetraphosphate. Adenylyl sulfate + ATP <=> Sulfate + P1,P4-Bis(5'-adenosyl)tetraphosphate (R01618, EC 2.7.7.53). Catalysed by ATP adenylyltransferase: X794_07335.

[Modules complete in this genome]
* Adenine ribonucleotide biosynthesis, IMP => ADP,ATP (M00049)
* Guanine ribonucleotide biosynthesis, IMP => GDP,GTP (M00050)
* PRPP biosynthesis, ribose-5P => PRPP (M00005)
